One subsystem of model_iRV930 (hongzhonglu/AlphaGEM), a genome-scale metabolic model of an organism or community that the file does not name: 22 reactions and 15 genes.

1. Phosphoenolpyruvate+D-Erythrose4-phosphate+H2O=>2-Dehydro-3-deoxy-D-arabino-heptonate7-phosphate+Orthophosphate, EC 2.5.1.54
   Phosphoenolpyruvate + D-Erythrose 4-phosphate + H2O → 2-Dehydro-3-deoxy-D-arabino-heptonate 7-phosphate + Orthophosphate  (CYTOPLASM)
   Genes: ARO3 [CAALFM_C202030WA] or ARO4 [CAALFM_C105110CA]

2. 2-Dehydro-3-deoxy-D-arabino-heptonate7-phosphate=>3-Dehydroquinate+Orthophosphate, EC 4.2.3.4
   2-Dehydro-3-deoxy-D-arabino-heptonate 7-phosphate → 3-Dehydroquinate + Orthophosphate  (CYTOPLASM)
   Genes: ARO1 [CAALFM_C400890WA]

3. 3-Dehydroquinate=>3-Dehydroshikimate+H2O, EC 4.2.1.10
   3-Dehydroquinate → 3-Dehydroshikimate + H2O  (CYTOPLASM)
   Genes: ARO1 [CAALFM_C400890WA] or DQD1 [CAALFM_C207260CA]

4. Shikimate+NADP+<=>3-Dehydroshikimate+NADPH+H+, EC 1.1.1.25, 1.1.1.282
   Shikimate + NADP+ ⇌ NADPH + H+ + 3-Dehydroshikimate  (CYTOPLASM)
   Genes: ARO1 [CAALFM_C400890WA]

5. L-Tyrosine+2-Oxoglutarate<=>3-(4-Hydroxyphenyl)pyruvate+L-Glutamate, EC 2.6.1.5, 2.6.1.57, 2.6.1.9
   2-Oxoglutarate + L-Tyrosine ⇌ 3-(4-Hydroxyphenyl)pyruvate + L-Glutamate  (CYTOPLASM)
   Genes: HIS5 [CAALFM_C400650WA] or ARO8 [CAALFM_C200340CA] or ARO9 [CAALFM_C405560CA]

6. L-Phenylalanine+2-Oxoglutarate<=>Phenylpyruvate+L-Glutamate, EC 2.6.1.5, 2.6.1.57, 2.6.1.9
   2-Oxoglutarate + L-Phenylalanine ⇌ Phenylpyruvate + L-Glutamate  (CYTOPLASM)
   Genes: ARO8 [CAALFM_C200340CA] or HIS5 [CAALFM_C400650WA] or ARO9 [CAALFM_C405560CA]

7. L-Arogenate=>L-Phenylalanine+H2O+CO2, EC 4.2.1.91
   L-Arogenate → L-Phenylalanine + H2O + CO2  (CYTOPLASM)

8. ATP+Shikimate<=>ADP+Shikimate3-phosphate, EC 2.7.1.71
   ATP + Shikimate ⇌ ADP + Shikimate 3-phosphate  (CYTOPLASM)
   Genes: ARO1 [CAALFM_C400890WA]

9. Phosphoenolpyruvate+Shikimate3-phosphate<=>Orthophosphate+5-O-(1-Carboxyvinyl)-3-phosphoshikimate, EC 2.5.1.19
   Phosphoenolpyruvate + Shikimate 3-phosphate ⇌ Orthophosphate + 5-O-(1-Carboxyvinyl)-3-phosphoshikimate  (CYTOPLASM)
   Genes: ARO1 [CAALFM_C400890WA]

10. 5-O-(1-Carboxyvinyl)-3-phosphoshikimate=>Chorismate+Orthophosphate, EC 4.2.3.5
   5-O-(1-Carboxyvinyl)-3-phosphoshikimate → Chorismate + Orthophosphate  (CYTOPLASM)
   Genes: ARO2 [CAALFM_CR07710WA]

11. Chorismate=>Prephenate, EC 5.4.99.5
   Chorismate → Prephenate  (CYTOPLASM)
   Genes: ARO7 [CAALFM_C111500CA]

12. Prephenate=>Phenylpyruvate+H2O+CO2, EC 4.2.1.91
   Prephenate → Phenylpyruvate + H2O + CO2  (CYTOPLASM)

13. Prephenate+NADP+=>3-(4-Hydroxyphenyl)pyruvate+CO2+NADPH+H+, EC 1.3.1.13
   Prephenate + NADP+ → NADPH + 3-(4-Hydroxyphenyl)pyruvate + H+ + CO2  (CYTOPLASM)
   Genes: TYR1 [CAALFM_C401880WA]

14. Oxaloacetate+L-Arogenate<=>L-Aspartate+Prephenate, EC 2.6.1.57, 2.6.1.78
   Oxaloacetate + L-Arogenate ⇌ L-Aspartate + Prephenate  (CYTOPLASM)
   Genes: ARO9 [CAALFM_C405560CA] or ARO8 [CAALFM_C200340CA]

15. Chorismate+L-Glutamine=>Anthranilate+Pyruvate+L-Glutamate, EC 4.1.3.27
   Chorismate + L-Glutamine → Pyruvate + Anthranilate + L-Glutamate  (CYTOPLASM)
   Genes: TRP3 [CAALFM_C112210WA] or TRP2 [CAALFM_CR01590CA]

16. N-(5-Phospho-D-ribosyl)anthranilate+Diphosphate<=>Anthranilate+5-Phospho-alpha-D-ribose1-diphosphate, EC 2.4.2.18
   Anthranilate + 5-Phospho-alpha-D-ribose 1-diphosphate ⇌ N-(5-Phospho-D-ribosyl)anthranilate + Diphosphate  (CYTOPLASM)
   Genes: TRP4 [CAALFM_C407090CA]

17. N-(5-Phospho-D-ribosyl)anthranilate=>1-(2-Carboxyphenylamino)-1-deoxy-D-ribulose5-phosphate, EC 5.3.1.24
   N-(5-Phospho-D-ribosyl)anthranilate → 1-(2-Carboxyphenylamino)-1-deoxy-D-ribulose 5-phosphate  (CYTOPLASM)
   Genes: TRP1 [CAALFM_C100120CA]

18. 1-(2-Carboxyphenylamino)-1-deoxy-D-ribulose5-phosphate=>Indoleglycerolphosphate+CO2+H2O, EC 4.1.1.48
   1-(2-Carboxyphenylamino)-1-deoxy-D-ribulose 5-phosphate → Indoleglycerol phosphate + H2O + CO2  (CYTOPLASM)
   Genes: TRP3 [CAALFM_C112210WA]

19. Indoleglycerolphosphate<=>Indole+D-Glyceraldehyde3-phosphate, EC 4.1.2.8
   Indoleglycerol phosphate ⇌ Indole + D-Glyceraldehyde 3-phosphate  (CYTOPLASM)

20. L-Serine+Indole=>L-Tryptophan+H2O, EC 4.2.1.122
   L-Serine + Indole → L-Tryptophan + H2O  (CYTOPLASM)

21. L-Serine+Indoleglycerolphosphate=>L-Tryptophan+D-Glyceraldehyde3-phosphate+H2O, EC 4.2.1.20
   L-Serine + Indoleglycerol phosphate → L-Tryptophan + D-Glyceraldehyde 3-phosphate + H2O  (CYTOPLASM)
   Genes: TRP5 [CAALFM_C406110CA]

22. Chorismate+Ammonia=>Anthranilate+Pyruvate+H2O, EC 4.1.3.27
   Ammonia + Chorismate → Pyruvate + Anthranilate + H2O  (CYTOPLASM)
   Genes: TRP2 [CAALFM_CR01590CA] or TRP3 [CAALFM_C112210WA]

Subsystem: Phenylalanine, tyrosine and tryptophan biosynthesis